# Biosynthesis of cofactors - Martelella sp. AD-3 (part 2 of 2)
KEGG pathway maad01240
Organism: Martelella sp. AD-3 (Prokaryotes > Bacteria > Alphaproteobacteria > Martelella)
Genes are placed on KEGG's reference pathway by orthology. The organism may not use every step.

[Ubiquinone biosynthesis, O2-independent, prokaryotes, chorismate (+ polyprenyl-PP) => ubiquinol (module M00989, partly present)]
Step 8: 5-Methoxy-2-methyl-3-(all-trans-polyprenyl)benzene-1,4-diol => 3-Demethylubiquinol. 5-Methoxy-2-methyl-3-(all-trans-polyprenyl)benzene-1,4-diol + Prephenate + Acceptor <=> 3-Demethylubiquinol + Phenylpyruvate + CO2 + Reduced acceptor (R13441, EC 1.97.1.15). Catalysed by 2-(all-trans-polyprenyl)phenol 6-hydroxylase (prephenate) UbiU: AZF01_15285; 2-(all-trans-polyprenyl)phenol 6-hydroxylase (prephenate) UbiV: AZF01_15280.
Step 9: 3-Demethylubiquinol => Ubiquinol. S-Adenosyl-L-methionine + 3-Demethylubiquinol <=> S-Adenosyl-L-homocysteine + Ubiquinol (R12657, EC 2.1.1.64). Catalysed by 2-polyprenyl-6-hydroxyphenyl methylase / 3-demethylubiquinone-9 3-methyltransferase: AZF01_16950.

[De novo pyrimidine biosynthesis, glutamine (+ PRPP) => UMP (module M00051, partly present)]
Step 1: L-Glutamine => Carbamoyl phosphate. 2 ATP + L-Glutamine + HCO3- + H2O <=> 2 ADP + Orthophosphate + L-Glutamate + Carbamoyl phosphate (R00575, EC 6.3.5.5). Catalysed by carbamoyl-phosphate synthase large subunit: AZF01_13175; carbamoyl-phosphate synthase small subunit: AZF01_13145.
Step 2: Carbamoyl phosphate => N-Carbamoyl-L-aspartate. Carbamoyl phosphate + L-Aspartate <=> Orthophosphate + N-Carbamoyl-L-aspartate (R01397, EC 2.1.3.2). Catalysed by aspartate carbamoyltransferase catalytic subunit: pyrB (AZF01_13780).
Step 3: N-Carbamoyl-L-aspartate => (S)-Dihydroorotate. (S)-Dihydroorotate + H2O <=> N-Carbamoyl-L-aspartate (R01993, EC 3.5.2.3). Catalysed by dihydroorotase: AZF01_11500, AZF01_13785, AZF01_15865, AZF01_21295.
Step 4: (S)-Dihydroorotate => Orotate. (S)-Dihydroorotate + Quinone <=> Orotate + Hydroquinone (R01868, EC 1.3.5.2). Catalysed by dihydroorotate dehydrogenase: AZF01_16015.
Step 5: Orotate + 5-Phospho-alpha-D-ribose 1-diphosphate => Orotidine 5'-phosphate. Orotidine 5'-phosphate + Diphosphate <=> Orotate + 5-Phospho-alpha-D-ribose 1-diphosphate (R01870, EC 2.4.2.10). Catalysed by orotate phosphoribosyltransferase: AZF01_15705.
Step 6: Orotidine 5'-phosphate => UMP. Orotidine 5'-phosphate <=> UMP + CO2 (R00965, EC 4.1.1.23). Catalysed by orotidine-5'-phosphate decarboxylase: AZF01_00510.

[Cobalamin biosynthesis, cobyrinate a,c-diamide => cobalamin (module M00122, partly present)]
Step 1: Cob(II)yrinate a,c diamide => Adenosyl cobyrinate a,c diamide. 2 ATP + 2 Cob(II)yrinate a,c diamide + [Reduced NADPH---hemoprotein reductase] <=> 2 Triphosphate + 2 Adenosyl cobyrinate a,c diamide + [Oxidized NADPH---hemoprotein reductase] (R12184, EC 2.5.1.17). Catalysed by cob(I)alamin adenosyltransferase: AZF01_17625.
Step 2: Adenosyl cobyrinate a,c diamide => Adenosyl cobyrinate hexaamide. Reaction R05225. No gene is listed for this step.
Step 3: Adenosyl cobyrinate hexaamide => Adenosyl cobinamide. Reaction R07302. No gene is listed for this step.
Step 4: Adenosyl cobinamide => Adenosyl cobinamide phosphate. Adenosyl cobinamide + ATP <=> Adenosyl cobinamide phosphate + ADP (R05221, EC 2.7.1.156). Catalysed by adenosylcobinamide kinase / adenosylcobinamide-phosphate guanylyltransferase: AZF01_08205. Alternatively: Adenosyl cobinamide + GTP <=> Adenosyl cobinamide phosphate + GDP (R06558, EC 2.7.1.156). Catalysed by adenosylcobinamide kinase / adenosylcobinamide-phosphate guanylyltransferase: AZF01_08205.
Step 5: Adenosyl cobinamide phosphate => Adenosine-GDP-cobinamide. Adenosyl cobinamide phosphate + GTP <=> Adenosine-GDP-cobinamide + Diphosphate (R05222, EC 2.7.7.62). Catalysed by adenosylcobinamide kinase / adenosylcobinamide-phosphate guanylyltransferase: AZF01_08205.
Step 6: New starting compound: Dimethylbenzimidazole => N1-(5-Phospho-alpha-D-ribosyl)-5,6-dimethylbenzimidazole. Nicotinate D-ribonucleotide + Dimethylbenzimidazole <=> Nicotinate + N1-(5-Phospho-alpha-D-ribosyl)-5,6-dimethylbenzimidazole + H+ (R04148, EC 2.4.2.21). Catalysed by nicotinate-nucleotide--dimethylbenzimidazole phosphoribosyltransferase: AZF01_11845.
Step 7: N1-(5-Phospho-alpha-D-ribosyl)-5,6-dimethylbenzimidazole => alpha-Ribazole. Reaction R04594. No gene is listed for this step.
Step 8: Adenosine-GDP-cobinamide + alpha-Ribazole => Cobamide coenzyme. Cobamide coenzyme + GMP <=> Adenosine-GDP-cobinamide + alpha-Ribazole (R05223, EC 2.7.8.26). Catalysed by adenosylcobinamide-GDP ribazoletransferase: AZF01_11850.

[Siroheme biosynthesis, glutamyl-tRNA => siroheme (module M00846, partly present)]
Step 1: L-Glutamyl-tRNA(Glu) => (S)-4-Amino-5-oxopentanoate. Reaction R04109. No gene is listed for this step.
Step 2: (S)-4-Amino-5-oxopentanoate => 5-Aminolevulinate. Reaction R02272. No gene is listed for this step.
Step 3: 5-Aminolevulinate => Porphobilinogen. Reaction R00036 (AZF01_04765), as in step 4 of module M00121.
Step 4: Porphobilinogen => Hydroxymethylbilane. Reaction R00084 (AZF01_04080), as in step 5 of module M00121.
Step 5: Hydroxymethylbilane => Uroporphyrinogen III. Reaction R03165 (AZF01_04075), as in step 6 of module M00121.
Step 6: Uroporphyrinogen III => Precorrin 2. 2 S-Adenosyl-L-methionine + Uroporphyrinogen III <=> 2 S-Adenosyl-L-homocysteine + Precorrin 2 (R03194, EC 2.1.1.107). Catalysed by uroporphyrin-III C-methyltransferase / precorrin-2 dehydrogenase / sirohydrochlorin ferrochelatase: AZF01_01745, AZF01_10090.
Step 7: Precorrin 2 => Sirohydrochlorin. Precorrin 2 + NAD+ <=> Sirohydrochlorin + NADH + H+ (R03947, EC 1.3.1.76). Catalysed by uroporphyrin-III C-methyltransferase / precorrin-2 dehydrogenase / sirohydrochlorin ferrochelatase: AZF01_01745, AZF01_10090.
Step 8: Sirohydrochlorin => Siroheme. Siroheme + 2 H+ <=> Fe2+ + Sirohydrochlorin (R02864, EC 4.99.1.4). Catalysed by uroporphyrin-III C-methyltransferase / precorrin-2 dehydrogenase / sirohydrochlorin ferrochelatase: AZF01_01745, AZF01_10090.

[Pyridoxal phosphate biosynthesis, erythrose-4P => pyridoxal-P (module M00124, partly present)]
Step 1: D-Erythrose 4-phosphate <=> 4-Phospho-D-erythronate. Reaction R01825. No gene is listed for this step.
Step 2: 4-Phospho-D-erythronate <=> 2-Oxo-3-hydroxy-4-phosphobutanoate. Reaction R04210. No gene is listed for this step.
Step 3: 2-Oxo-3-hydroxy-4-phosphobutanoate <=> O-Phospho-4-hydroxy-L-threonine. O-Phospho-4-hydroxy-L-threonine + 2-Oxoglutarate <=> 2-Oxo-3-hydroxy-4-phosphobutanoate + L-Glutamate (R05085, EC 2.6.1.52). Catalysed by phosphoserine aminotransferase: AZF01_05255.
Step 4: O-Phospho-4-hydroxy-L-threonine => 2-Amino-3-oxo-4-phosphonooxybutyrate. O-Phospho-4-hydroxy-L-threonine + NAD+ <=> 2-Amino-3-oxo-4-phosphonooxybutyrate + NADH + H+ (R05681, EC 1.1.1.262). Catalysed by 4-hydroxythreonine-4-phosphate dehydrogenase: AZF01_10360.
Step 5: 2-Amino-3-oxo-4-phosphonooxybutyrate => 3-Amino-2-oxopropyl phosphate. 2-Amino-3-oxo-4-phosphonooxybutyrate <=> 3-Amino-2-oxopropyl phosphate + CO2 (R07406, EC 1.1.1.262). Catalysed by 4-hydroxythreonine-4-phosphate dehydrogenase: AZF01_10360.
Step 6: 3-Amino-2-oxopropyl phosphate => Pyridoxine phosphate. 3-Amino-2-oxopropyl phosphate + 1-Deoxy-D-xylulose 5-phosphate <=> Pyridoxine phosphate + Orthophosphate + 2 H2O (R05838, EC 2.6.99.2). Catalysed by pyridoxine 5-phosphate synthase: AZF01_09495.
Step 7: Pyridoxine phosphate => Pyridoxal phosphate. Pyridoxine phosphate + Oxygen <=> Hydrogen peroxide + Pyridoxal phosphate (R00278, EC 1.4.3.5). Catalysed by pyridoxamine 5'-phosphate oxidase: AZF01_05030.

[Ascorbate biosynthesis, animals, glucose-1P => ascorbate (module M00129, partly present)]
Step 1: D-Glucose 1-phosphate => UDP-glucose. UTP + D-Glucose 1-phosphate <=> Diphosphate + UDP-glucose (R00289, EC 2.7.7.9). Catalysed by UTP--glucose-1-phosphate uridylyltransferase: AZF01_02985.
Step 2: UDP-glucose => UDP-glucuronate. UDP-glucose + H2O + 2 NAD+ <=> UDP-glucuronate + 2 NADH + 2 H+ (R00286, EC 1.1.1.22). Catalysed by UDPglucose 6-dehydrogenase: AZF01_09135.
Step 3: UDP-glucuronate => beta-D-Glucuronoside. Reaction R01383. No gene is listed for this step.
Step 4: beta-D-Glucuronoside => D-Glucuronate. H2O + beta-D-Glucuronoside <=> D-Glucuronate + Alcohol (R01478, EC 3.2.1.31). Catalysed by beta-glucuronidase: AZF01_01295.
Step 5: D-Glucuronate => L-Gulonate. Reaction R01481. No gene is listed for this step.
Step 6: L-Gulonate => L-Gulono-1,4-lactone. L-Gulono-1,4-lactone + H2O <=> L-Gulonate (R02933, EC 3.1.1.17). Catalysed by gluconolactonase: AZF01_21170.
Step 7: L-Gulono-1,4-lactone => Ascorbate. Reaction R03184 then R00647 or R10053. No gene is listed for this step.

[C1-unit interconversion, prokaryotes (module M00140, partly present)]
Step 1: Tetrahydrofolate => 5,10-Methylenetetrahydrofolate. 5,10-Methylenetetrahydrofolate + Glycine + H2O <=> Tetrahydrofolate + L-Serine (R00945, EC 2.1.2.1). Catalysed by glycine hydroxymethyltransferase: glyA (AZF01_04780).
Step 2: 5,10-Methylenetetrahydrofolate <=> 5,10-Methenyltetrahydrofolate. 5,10-Methylenetetrahydrofolate + NADP+ <=> 5,10-Methenyltetrahydrofolate + NADPH (R01220, EC 1.5.1.5). Catalysed by methylenetetrahydrofolate dehydrogenase (NADP+) / methenyltetrahydrofolate cyclohydrolase: AZF01_02340, AZF01_20295.
Step 3: 5,10-Methenyltetrahydrofolate <=> 10-Formyltetrahydrofolate. 5,10-Methenyltetrahydrofolate + H2O <=> 10-Formyltetrahydrofolate + H+ (R01655, EC 3.5.4.9). Catalysed by methylenetetrahydrofolate dehydrogenase (NADP+) / methenyltetrahydrofolate cyclohydrolase: AZF01_02340, AZF01_20295.
Step 4: 10-Formyltetrahydrofolate => Tetrahydrofolate. Reaction R00943. No gene is listed for this step.

[Thiamine biosynthesis, archaea, AIR (+ NAD+) => TMP/TPP (module M00896, partly present)]
Step 1: Glycine + NAD+ => ADP-5-ethyl-4-methylthiazole-2-carboxylate. Reaction R12026. No gene is listed for this step.
Step 2: ADP-5-ethyl-4-methylthiazole-2-carboxylate => 2-(2-Carboxy-4-methylthiazol-5-yl)ethyl phosphate. Reaction R10711. No gene is listed for this step.
Step 3: New starting compound: Aminoimidazole ribotide => 4-Amino-2-methyl-5-(phosphooxymethyl)pyrimidine. Aminoimidazole ribotide + S-Adenosyl-L-methionine <=> 4-Amino-2-methyl-5-(phosphooxymethyl)pyrimidine + 5'-Deoxyadenosine + L-Methionine + Formate + CO (R03472, EC 4.1.99.17). Catalysed by phosphomethylpyrimidine synthase: AZF01_19395.
Step 4: 4-Amino-2-methyl-5-(phosphooxymethyl)pyrimidine => 4-Amino-5-hydroxymethyl-2-methylpyrimidine diphosphate. ATP + 4-Amino-2-methyl-5-(phosphooxymethyl)pyrimidine <=> ADP + 4-Amino-5-hydroxymethyl-2-methylpyrimidine diphosphate (R04509, EC 2.7.4.7). Catalysed by hydroxymethylpyrimidine/phosphomethylpyrimidine kinase: AZF01_13440.
Step 5: 4-Amino-5-hydroxymethyl-2-methylpyrimidine diphosphate + 2-(2-Carboxy-4-methylthiazol-5-yl)ethyl phosphate => Thiamin monophosphate. 4-Amino-5-hydroxymethyl-2-methylpyrimidine diphosphate + 2-(2-Carboxy-4-methylthiazol-5-yl)ethyl phosphate <=> Thiamin monophosphate + Diphosphate + CO2 (R10712, EC 2.5.1.3). Catalysed by thiamine-phosphate pyrophosphorylase: AZF01_14750, AZF01_16660, AZF01_19390.
Step 6: Thiamin monophosphate => Thiamin diphosphate. Reaction R00617. No gene is listed for this step.

[Further reactions]
Hydrogenobyrinate a,c diamide => Cob(II)yrinate a,c diamide. Hydrogenobyrinate a,c diamide + Cobalt ion + ATP + H2O <=> Cob(II)yrinate a,c diamide + Orthophosphate + ADP + H+ (R05227, EC 6.6.1.2). Catalysed by cobaltochelatase CobS: AZF01_01490; cobaltochelatase CobT: AZF01_01485.
Demethylmenaquinol => Menaquinol. Demethylmenaquinol + S-Adenosyl-L-methionine <=> Menaquinol + S-Adenosyl-L-homocysteine (R09736, EC 2.1.1.163). Catalysed by demethylmenaquinone methyltransferase / 2-methoxy-6-polyprenyl-1,4-benzoquinol methylase: AZF01_13935.
2-Polyprenyl-6-methoxyphenol => 2-Methoxy-6-all-trans-polyprenyl-1,4-benzoquinol. 2-Polyprenyl-6-methoxyphenol + Oxygen <=> 2-Methoxy-6-all-trans-polyprenyl-1,4-benzoquinol + H2O (R12658, EC 1.14.13.-). Catalysed by 2-octaprenyl-6-methoxyphenol hydroxylase: AZF01_03360, AZF01_09885.
Coproporphyrin III => Fe-coproporphyrin III. Fe-coproporphyrin III + 2 H+ <=> Coproporphyrin III + Fe2+ (R11329, EC 4.99.1.9). Catalysed by protoporphyrin/coproporphyrin ferrochelatase: hemH.
Glycine => Iminoglycine. Glycine + Oxygen <=> Iminoglycine + Hydrogen peroxide (R07463, EC 1.4.3.19). Catalysed by glycine oxidase: AZF01_03830.
Glycine => 5-Aminolevulinate. Succinyl-CoA + Glycine <=> 5-Aminolevulinate + CoA + CO2 (R00830, EC 2.3.1.37). Catalysed by 5-aminolevulinate synthase: AZF01_14210.
2-Dehydropantoate => (R)-Pantoate. (R)-Pantoate + NADP+ <=> 2-Dehydropantoate + NADPH + H+ (R02472, EC 1.1.1.169). Catalysed by 2-dehydropantoate 2-reductase: AZF01_02020.
Thiamin monophosphate => Thiamine. Thiamin monophosphate + H2O <=> Thiamine + Orthophosphate (R02135, EC 3.1.3.1). Catalysed by alkaline phosphatase: AZF01_14890.
Thiamine => Thiamin diphosphate. ATP + Thiamine <=> AMP + Thiamin diphosphate (R00619, EC 2.7.6.2). Catalysed by thiamine pyrophosphokinase: AZF01_16745.
Dethiobiotin => Biotin. Dethiobiotin + Sulfur donor + 2 S-Adenosyl-L-methionine + 2 e- + 2 H+ <=> Biotin + 2 L-Methionine + 2 5'-Deoxyadenosine (R01078, EC 2.8.1.6). Catalysed by biotin synthase: AZF01_13840.
L-Valine <=> 3-Methyl-2-oxobutanoic acid. L-Valine + 2-Oxoglutarate <=> 3-Methyl-2-oxobutanoic acid + L-Glutamate (R01214, EC 2.6.1.42). Catalysed by branched-chain amino acid aminotransferase: AZF01_13470.
3-Aminopropanal => beta-Alanine. 3-Aminopropanal + NAD+ + H2O <=> beta-Alanine + NADH + H+ (R00904, EC 1.2.1.3). Catalysed by aldehyde dehydrogenase (NAD+): AZF01_03355, AZF01_07225, AZF01_14455.
Chorismate => 4-Amino-4-deoxychorismate. Chorismate + L-Glutamine <=> 4-Amino-4-deoxychorismate + L-Glutamate (R01716, EC 2.6.1.85). Catalysed by para-aminobenzoate synthetase component I: AZF01_18715.
Phylloquinone => Phylloquinol. Phylloquinone + NADH + H+ <=> Phylloquinol + NAD+ (R03816, EC 1.6.5.2). Catalysed by NAD(P)H dehydrogenase (quinone): AZF01_16250; NAD(P)H dehydrogenase (quinone): AZF01_12810; NAD(P)H dehydrogenase (quinone): AZF01_09500.
Heme => Heme O. Heme + H2O + trans,trans-Farnesyl diphosphate <=> Heme O + Diphosphate (R07411, EC 2.5.1.141). Catalysed by heme o synthase: AZF01_05065.
Heme O => Heme A. Heme O + H2O + 2 Acceptor <=> Heme A + 2 Reduced acceptor (R07412, EC 1.17.99.9). Catalysed by heme a synthase: AZF01_10310.
GTP => 7,8-Dihydroneopterin 3'-triphosphate. GTP + H2O <=> 7,8-Dihydroneopterin 3'-triphosphate + Formate (R00424, EC 3.5.4.16). Catalysed by GTP cyclohydrolase IA: AZF01_19220.
4-Methyl-5-(2-phosphooxyethyl)thiazole + 4-Amino-5-hydroxymethyl-2-methylpyrimidine diphosphate => Thiamin monophosphate. 4-Amino-5-hydroxymethyl-2-methylpyrimidine diphosphate + 4-Methyl-5-(2-phosphooxyethyl)thiazole <=> Diphosphate + Thiamin monophosphate (R03223, EC 2.5.1.3). Catalysed by thiamine-phosphate pyrophosphorylase: AZF01_14750, AZF01_16660, AZF01_19390.
Menaquinone => Menaquinol. Menaquinone + H+ + NADH <=> Menaquinol + NAD+ (R02964, EC 1.6.5.2). Catalysed by NAD(P)H dehydrogenase (quinone): AZF01_16250; NAD(P)H dehydrogenase (quinone): AZF01_12810; NAD(P)H dehydrogenase (quinone): AZF01_09500.
NAD+ => NADP+. ATP + NAD+ <=> ADP + NADP+ (R00104, EC 2.7.1.23). Catalysed by NAD+ kinase: AZF01_11630.
Dihydrofolate <=> Folate. Dihydrofolate + NAD+ <=> Folate + NADH + H+ (R02235, EC 1.5.1.3). Catalysed by dihydrofolate reductase: AZF01_08130.
Folate => Tetrahydrofolate. Tetrahydrofolate + 2 NAD+ <=> Folate + 2 NADH + 2 H+ (R00937, EC 1.5.1.3). Catalysed by dihydrofolate reductase: AZF01_08130.
Tetrahydrofolate <=> THF-L-glutamate. ATP + Tetrahydrofolate + L-Glutamate <=> ADP + Orthophosphate + THF-L-glutamate (R00942, EC 6.3.2.17). Catalysed by dihydrofolate synthase / folylpolyglutamate synthase: AZF01_19935.
Folate => Tetrahydrofolate. Tetrahydrofolate + 2 NADP+ <=> Folate + 2 NADPH + 2 H+ (R00940, EC 1.5.1.3). Catalysed by dihydrofolate reductase: AZF01_08130.
Dihydrofolate <=> Folate. Dihydrofolate + NADP+ <=> Folate + NADPH + H+ (R02236, EC 1.5.1.3). Catalysed by dihydrofolate reductase: AZF01_08130.
UDP-glucuronate <=> UDP-D-galacturonate (R01385, EC 5.1.3.6). Catalysed by UDP-glucuronate 4-epimerase: AZF01_16380.
Thiamine => 5-(2-Hydroxyethyl)-4-methylthiazole + 4-Amino-5-hydroxymethyl-2-methylpyrimidine. Thiamine + H2O <=> 4-Amino-5-hydroxymethyl-2-methylpyrimidine + 5-(2-Hydroxyethyl)-4-methylthiazole + H+ (R02133, EC 3.5.99.2). Catalysed by thiaminase (transcriptional activator TenA): AZF01_18050.
4-Amino-5-hydroxymethyl-2-methylpyrimidine => 4-Amino-2-methyl-5-(phosphooxymethyl)pyrimidine. ATP + 4-Amino-5-hydroxymethyl-2-methylpyrimidine <=> ADP + 4-Amino-2-methyl-5-(phosphooxymethyl)pyrimidine (R03471, EC 2.7.1.49). Catalysed by hydroxymethylpyrimidine/phosphomethylpyrimidine kinase: AZF01_13440.
5-(2-Hydroxyethyl)-4-methylthiazole => 4-Methyl-5-(2-phosphooxyethyl)thiazole. ATP + 5-(2-Hydroxyethyl)-4-methylthiazole <=> ADP + 4-Methyl-5-(2-phosphooxyethyl)thiazole (R04448, EC 2.7.1.50). Catalysed by hydroxyethylthiazole kinase: AZF01_13435.
Enzyme N6-(dihydrolipoyl)lysine <=> Enzyme N6-(lipoyl)lysine. Enzyme N6-(dihydrolipoyl)lysine + NAD+ <=> Enzyme N6-(lipoyl)lysine + NADH + H+ (R07618, EC 1.8.1.4). Catalysed by dihydrolipoyl dehydrogenase: AZF01_04180, AZF01_10030.
Pyridoxal <=> Pyridoxal phosphate. ATP + Pyridoxal <=> ADP + Pyridoxal phosphate (R00174, EC 2.7.1.35). Catalysed by pyridoxine kinase: AZF01_00830, AZF01_13820.
L-Methionine => S-Adenosyl-L-methionine. Orthophosphate + Diphosphate + S-Adenosyl-L-methionine <=> ATP + L-Methionine + H2O (R00177, EC 2.5.1.6). Catalysed by S-adenosylmethionine synthetase: AZF01_12615.
Nicotinamide => Nicotinate. Nicotinamide + H2O <=> Nicotinate + Ammonia (R01268, EC 3.5.1.19). Catalysed by nicotinamidase/pyrazinamidase: AZF01_13730.
Nicotinate => Nicotinate D-ribonucleotide. Nicotinate D-ribonucleotide + Diphosphate + ADP + Orthophosphate <=> Nicotinate + 5-Phospho-alpha-D-ribose 1-diphosphate + ATP + H2O + H+ (R01724, EC 6.3.4.21). Catalysed by nicotinate phosphoribosyltransferase: AZF01_00100.
Cob(I)alamin => Cobamide coenzyme. ATP + Cob(I)alamin <=> Triphosphate + Cobamide coenzyme (R01492, EC 2.5.1.17). Catalysed by cob(I)alamin adenosyltransferase: AZF01_17625.
Pyridoxine <=> Pyridoxine phosphate. ATP + Pyridoxine <=> ADP + Pyridoxine phosphate (R01909, EC 2.7.1.35). Catalysed by pyridoxine kinase: AZF01_00830, AZF01_13820.
L-Cysteine => [Enzyme]-S-sulfanylcysteine. [Enzyme]-cysteine + L-Cysteine <=> [Enzyme]-S-sulfanylcysteine + L-Alanine (R07460, EC 2.8.1.7). Catalysed by cysteine desulfurase: AZF01_11340.
Octanoic acid => [Lipoyl-carrier protein E2]-N6-octanoyl-L-lysine. ATP + Octanoic acid + Lipoyl-carrier protein E2 <=> [Lipoyl-carrier protein E2]-N6-octanoyl-L-lysine + AMP + Diphosphate (R12429, EC 6.3.1.20). Catalysed by lipoate---protein ligase: AZF01_00325.
7,8-Dihydrobiopterin => Tetrahydrobiopterin. Tetrahydrobiopterin + NADP+ <=> 7,8-Dihydrobiopterin + NADPH + H+ (R11765, EC 1.5.1.3). Catalysed by dihydrofolate reductase: AZF01_08130.
THF-polyglutamate <=> THF-polyglutamate. ATP + THF-polyglutamate(n) + L-Glutamate <=> ADP + Orthophosphate + THF-polyglutamate(n+1) (R04241, EC 6.3.2.17). Catalysed by dihydrofolate synthase / folylpolyglutamate synthase: AZF01_19935.

[Other genes on the map]
AZF01_15290: hypothetical protein [K24843]

[Modules complete in this genome]
Tetrahydrofolate biosynthesis, GTP => THF (M00126)
Adenine ribonucleotide biosynthesis, IMP => ADP,ATP (M00049)
Pyrimidine ribonucleotide biosynthesis, UMP => UDP/UTP,CDP/CTP (M00052)
NAD biosynthesis, aspartate => quinolinate => NAD (M00115)
Glutathione biosynthesis, glutamate => glutathione (M00118)
Coenzyme A biosynthesis, pantothenate => CoA (M00120)
Lipoic acid biosynthesis, plants and bacteria, octanoyl-ACP => dihydrolipoyl-E2/H (M00881)
Molybdenum cofactor biosynthesis, GTP => molybdenum cofactor (M00880)
